One subsystem of AGORA2 Bilophila wadsworthia ATCC 49260, a genome-scale metabolic model of Bilophila wadsworthia ATCC 49260, version 2.01: 11 reactions and 10 genes.

1. ATP phosphoribosyltransferase, EC 2.4.2.17
   ATP + 5-Phospho-alpha-D-ribose 1-diphosphate -> Diphosphate + 1-(5-Phosphoribosyl)-ATP  (cytosol)
   Genes: T370_RS0113975
   MetaNetX MNXR68424

2. phosphoribosyl-ATP pyrophosphatase, EC 3.6.1.31
   H2O + 1-(5-Phosphoribosyl)-ATP -> H+ + Diphosphate + 1-(5-Phosphoribosyl)-AMP  (cytosol)
   Genes: T370_RS0113970 and unknown gene
   MetaNetX MNXR4426

3. phosphoribosyl-AMP cyclohydrolase, EC 3.5.4.19
   H2O + 1-(5-Phosphoribosyl)-AMP -> 1-(5-Phosphoribosyl)-5-[(5-phosphoribosylamino)methylideneamino]imidazole-4-carboxamide  (cytosol)
   Genes: T370_RS0113970 and unknown gene
   MetaNetX MNXR4424

4. 1-(5-phosphoribosyl)-5-[(5-phosphoribosylamino)methylideneamino)imidazole-4-carboxamide isomerase, EC 5.3.1.16
   1-(5-Phosphoribosyl)-5-[(5-phosphoribosylamino)methylideneamino]imidazole-4-carboxamide <-> 5-[(5-phospho-1-deoxyribulos-1-ylamino)methylideneamino]-1-(5-phosphoribosyl)imidazole-4-carboxamide  (cytosol)
   Genes: T370_RS0106765
   MetaNetX MNXR4439

5. Imidazole-glycerol-3-phosphate synthase, EC 2.4.2.-
   L-glutamine + 5-[(5-phospho-1-deoxyribulos-1-ylamino)methylideneamino]-1-(5-phosphoribosyl)imidazole-4-carboxamide -> 5-Amino-1-(5-Phospho-D-ribosyl)imidazole-4-carboxamide + D-erythro-1-(Imidazol-4-yl)glycerol 3-phosphate + L-glutamate + H+  (cytosol)
   Genes: T370_RS0109470 and T370_RS0109465
   MetaNetX MNXR31741

6. imidazoleglycerol-phosphate dehydratase, EC 4.2.1.19
   D-erythro-1-(Imidazol-4-yl)glycerol 3-phosphate -> H2O + 3-(Imidazol-4-yl)-2-oxopropyl phosphate  (cytosol)
   Genes: T370_RS0106775
   MetaNetX MNXR3090

7. Histidinol-phosphate aminotransferase (EC 2.6.1.9)
   2-Oxoglutarate + L-Histidinol phosphate <-> L-glutamate + 3-(Imidazol-4-yl)-2-oxopropyl phosphate  (cytosol)
   Genes: unknown gene and T370_RS0112535
   MetaNetX MNXR31722

8. histidinol-phosphatase, EC 3.1.3.15
   H2O + L-Histidinol phosphate -> L-Histidinol + phosphate  (cytosol)
   Genes: T370_RS0109260
   MetaNetX MNXR2969

9. L-histidinol:NAD+ oxidoreductase
   L-Histidinol + NAD+ <-> H+ + L-Histidinal + NADH  (cytosol)
   Genes: T370_RS0109095
   MetaNetX MNXR58251

10. L-histidinal:NAD+ oxidoreductase
   H2O + L-Histidinal + NAD+ -> 2 H+ + L-histidine + NADH  (cytosol)
   Genes: T370_RS0109095
   MetaNetX MNXR59227

11. Imidazole Acetaldeyde Dehydrogenase, EC 1.2.1.3
   H2O + imidazole-4-acetaldehyde + NAD+ -> 2 H+ + imidazol-4-ylacetate + NADH  (cytosol)
   Genes: T370_RS0110205
   Rhea 31062; KEGG R04065; MetaNetX MNXR95745

Subsystem: Histidine metabolism